yeast-GEM (sys-bio/antimony): Reactions with no subsystem (part 3 of 11)
Organism: an organism or community that the file does not name
1405 reactions and 222 genes.

268. PE (1-16:0, 2-18:1) diacylglycerol (1-16:1, 2-18:1) acyltransferase, ER membrane (r_2928), EC 2.3.1.158
   diglyceride (1-16:1, 2-18:1) + phosphatidylethanolamine (1-16:0, 2-18:1) ⇌ triglyceride (1-16:1, 2-18:1, 3-18:1) + 1-acylglycerophosphoethanolamine (16:0)  (endoplasmic reticulum membrane)
   Genes: LRO1
   Evidence: PMID 22345606

269. PE (1-16:1, 2-18:1) diacylglycerol (1-16:1, 2-18:1) acyltransferase, ER membrane (r_2929), EC 2.3.1.158
   diglyceride (1-16:1, 2-18:1) + phosphatidylethanolamine (1-16:1, 2-18:1) ⇌ triglyceride (1-16:1, 2-18:1, 3-18:1) + 1-acylglycerophosphoethanolamine (16:1)  (endoplasmic reticulum membrane)
   Genes: LRO1
   Evidence: PMID 22345606

270. PE (1-18:0, 2-18:1) diacylglycerol (1-16:1, 2-18:1) acyltransferase, ER membrane (r_2930), EC 2.3.1.158
   diglyceride (1-16:1, 2-18:1) + phosphatidylethanolamine (1-18:0, 2-18:1) ⇌ triglyceride (1-16:1, 2-18:1, 3-18:1) + 1-acylglycerophosphoethanolamine (18:0)  (endoplasmic reticulum membrane)
   Genes: LRO1
   Evidence: PMID 22345606

271. PE (1-18:1, 2-18:1) diacylglycerol (1-16:1, 2-18:1) acyltransferase, ER membrane (r_2931), EC 2.3.1.158
   diglyceride (1-16:1, 2-18:1) + phosphatidylethanolamine (1-18:1, 2-18:1) ⇌ triglyceride (1-16:1, 2-18:1, 3-18:1) + 1-acylglycerophosphoethanolamine (18:1)  (endoplasmic reticulum membrane)
   Genes: LRO1
   Evidence: PMID 22345606

272. PC (1-16:0, 2-18:1) diacylglycerol (1-16:1, 2-18:1) acyltransferase, ER membrane (r_2992), EC 2.3.1.158
   diglyceride (1-16:1, 2-18:1) + phosphatidylcholine (1-16:0, 2-18:1) ⇌ triglyceride (1-16:1, 2-18:1, 3-18:1) + 1-acylglycerophosphocholine (16:0)  (endoplasmic reticulum membrane)
   Genes: LRO1
   Evidence: PMID 22345606

273. PC (1-16:1, 2-18:1) diacylglycerol (1-16:1, 2-18:1) acyltransferase, ER membrane (r_2993), EC 2.3.1.158
   diglyceride (1-16:1, 2-18:1) + phosphatidylcholine (1-16:1, 2-18:1) ⇌ triglyceride (1-16:1, 2-18:1, 3-18:1) + 1-acylglycerophosphocholine (16:1)  (endoplasmic reticulum membrane)
   Genes: LRO1
   Evidence: PMID 22345606

274. PC (1-18:0, 2-18:1) diacylglycerol (1-16:1, 2-18:1) acyltransferase, ER membrane (r_2994), EC 2.3.1.158
   diglyceride (1-16:1, 2-18:1) + phosphatidylcholine (1-18:0, 2-18:1) ⇌ triglyceride (1-16:1, 2-18:1, 3-18:1) + 1-acylglycerophosphocholine (18:0)  (endoplasmic reticulum membrane)
   Genes: LRO1
   Evidence: PMID 22345606

275. PC (1-18:0, 2-16:1) diacylglycerol (1-18:0, 2-18:1) acyltransferase, ER membrane (r_2998), EC 2.3.1.158
   diglyceride (1-18:0, 2-18:1) + phosphatidylcholine (1-18:0, 2-16:1) ⇌ triglyceride (1-18:0, 2-18:1, 3-16:1) + 1-acylglycerophosphocholine (18:0)  (endoplasmic reticulum membrane)
   Genes: LRO1
   Evidence: PMID 22345606

276. PE (1-16:0, 2-16:1) diacylglycerol (1-18:0, 2-18:1) acyltransferase, ER membrane (r_2932), EC 2.3.1.158
   diglyceride (1-18:0, 2-18:1) + phosphatidylethanolamine (1-16:0, 2-16:1) ⇌ triglyceride (1-18:0, 2-18:1, 3-16:1) + 1-acylglycerophosphoethanolamine (16:0)  (endoplasmic reticulum membrane)
   Genes: LRO1
   Evidence: PMID 22345606

277. PE (1-16:1, 2-16:1) diacylglycerol (1-18:0, 2-18:1) acyltransferase, ER membrane (r_2933), EC 2.3.1.158
   diglyceride (1-18:0, 2-18:1) + phosphatidylethanolamine (1-16:1, 2-16:1) ⇌ triglyceride (1-18:0, 2-18:1, 3-16:1) + 1-acylglycerophosphoethanolamine (16:1)  (endoplasmic reticulum membrane)
   Genes: LRO1
   Evidence: PMID 22345606

278. PE (1-18:0, 2-16:1) diacylglycerol (1-18:0, 2-18:1) acyltransferase, ER membrane (r_2934), EC 2.3.1.158
   diglyceride (1-18:0, 2-18:1) + phosphatidylethanolamine (1-18:0, 2-16:1) ⇌ triglyceride (1-18:0, 2-18:1, 3-16:1) + 1-acylglycerophosphoethanolamine (18:0)  (endoplasmic reticulum membrane)
   Genes: LRO1
   Evidence: PMID 22345606

279. PE (1-18:1, 2-16:1) diacylglycerol (1-18:0, 2-18:1) acyltransferase, ER membrane (r_2935), EC 2.3.1.158
   diglyceride (1-18:0, 2-18:1) + phosphatidylethanolamine (1-18:1, 2-16:1) ⇌ triglyceride (1-18:0, 2-18:1, 3-16:1) + 1-acylglycerophosphoethanolamine (18:1)  (endoplasmic reticulum membrane)
   Genes: LRO1
   Evidence: PMID 22345606

280. PC (1-16:0, 2-16:1) diacylglycerol (1-18:0, 2-18:1) acyltransferase, ER membrane (r_2996), EC 2.3.1.158
   diglyceride (1-18:0, 2-18:1) + phosphatidylcholine (1-16:0, 2-16:1) ⇌ triglyceride (1-18:0, 2-18:1, 3-16:1) + 1-acylglycerophosphocholine (16:0)  (endoplasmic reticulum membrane)
   Genes: LRO1
   Evidence: PMID 22345606

281. PC (1-16:1, 2-16:1) diacylglycerol (1-18:0, 2-18:1) acyltransferase, ER membrane (r_2997), EC 2.3.1.158
   diglyceride (1-18:0, 2-18:1) + phosphatidylcholine (1-16:1, 2-16:1) ⇌ triglyceride (1-18:0, 2-18:1, 3-16:1) + 1-acylglycerophosphocholine (16:1)  (endoplasmic reticulum membrane)
   Genes: LRO1
   Evidence: PMID 22345606

282. PC (1-18:1, 2-16:1) diacylglycerol (1-18:0, 2-18:1) acyltransferase, ER membrane (r_2999), EC 2.3.1.158
   diglyceride (1-18:0, 2-18:1) + phosphatidylcholine (1-18:1, 2-16:1) ⇌ triglyceride (1-18:0, 2-18:1, 3-16:1) + 1-acylglycerophosphocholine (18:1)  (endoplasmic reticulum membrane)
   Genes: LRO1
   Evidence: PMID 22345606

283. PC (1-18:1, 2-18:1) diacylglycerol (1-18:0, 2-18:1) acyltransferase, ER membrane (r_3003), EC 2.3.1.158
   diglyceride (1-18:0, 2-18:1) + phosphatidylcholine (1-18:1, 2-18:1) ⇌ triglyceride (1-18:0, 2-18:1, 3-18:1) + 1-acylglycerophosphocholine (18:1)  (endoplasmic reticulum membrane)
   Genes: LRO1
   Evidence: PMID 22345606

284. PE (1-16:0, 2-18:1) diacylglycerol (1-18:0, 2-18:1) acyltransferase, ER membrane (r_2936), EC 2.3.1.158
   diglyceride (1-18:0, 2-18:1) + phosphatidylethanolamine (1-16:0, 2-18:1) ⇌ triglyceride (1-18:0, 2-18:1, 3-18:1) + 1-acylglycerophosphoethanolamine (16:0)  (endoplasmic reticulum membrane)
   Genes: LRO1
   Evidence: PMID 22345606

285. PE (1-16:1, 2-18:1) diacylglycerol (1-18:0, 2-18:1) acyltransferase, ER membrane (r_2937), EC 2.3.1.158
   diglyceride (1-18:0, 2-18:1) + phosphatidylethanolamine (1-16:1, 2-18:1) ⇌ triglyceride (1-18:0, 2-18:1, 3-18:1) + 1-acylglycerophosphoethanolamine (16:1)  (endoplasmic reticulum membrane)
   Genes: LRO1
   Evidence: PMID 22345606

286. PE (1-18:0, 2-18:1) diacylglycerol (1-18:0, 2-18:1) acyltransferase, ER membrane (r_2938), EC 2.3.1.158
   diglyceride (1-18:0, 2-18:1) + phosphatidylethanolamine (1-18:0, 2-18:1) ⇌ triglyceride (1-18:0, 2-18:1, 3-18:1) + 1-acylglycerophosphoethanolamine (18:0)  (endoplasmic reticulum membrane)
   Genes: LRO1
   Evidence: PMID 22345606

287. PE (1-18:1, 2-18:1) diacylglycerol (1-18:0, 2-18:1) acyltransferase, ER membrane (r_2939), EC 2.3.1.158
   diglyceride (1-18:0, 2-18:1) + phosphatidylethanolamine (1-18:1, 2-18:1) ⇌ triglyceride (1-18:0, 2-18:1, 3-18:1) + 1-acylglycerophosphoethanolamine (18:1)  (endoplasmic reticulum membrane)
   Genes: LRO1
   Evidence: PMID 22345606

288. PC (1-16:0, 2-18:1) diacylglycerol (1-18:0, 2-18:1) acyltransferase, ER membrane (r_3000), EC 2.3.1.158
   diglyceride (1-18:0, 2-18:1) + phosphatidylcholine (1-16:0, 2-18:1) ⇌ triglyceride (1-18:0, 2-18:1, 3-18:1) + 1-acylglycerophosphocholine (16:0)  (endoplasmic reticulum membrane)
   Genes: LRO1
   Evidence: PMID 22345606

289. PC (1-16:1, 2-18:1) diacylglycerol (1-18:0, 2-18:1) acyltransferase, ER membrane (r_3001), EC 2.3.1.158
   diglyceride (1-18:0, 2-18:1) + phosphatidylcholine (1-16:1, 2-18:1) ⇌ triglyceride (1-18:0, 2-18:1, 3-18:1) + 1-acylglycerophosphocholine (16:1)  (endoplasmic reticulum membrane)
   Genes: LRO1
   Evidence: PMID 22345606

290. PC (1-18:0, 2-18:1) diacylglycerol (1-18:0, 2-18:1) acyltransferase, ER membrane (r_3002), EC 2.3.1.158
   diglyceride (1-18:0, 2-18:1) + phosphatidylcholine (1-18:0, 2-18:1) ⇌ triglyceride (1-18:0, 2-18:1, 3-18:1) + 1-acylglycerophosphocholine (18:0)  (endoplasmic reticulum membrane)
   Genes: LRO1
   Evidence: PMID 22345606

291. PC (1-18:0, 2-16:1) diacylglycerol (1-18:1, 2-18:1) acyltransferase, ER membrane (r_3006), EC 2.3.1.158
   diglyceride (1-18:1, 2-18:1) + phosphatidylcholine (1-18:0, 2-16:1) ⇌ triglyceride (1-18:1, 2-18:1, 3-16:1) + 1-acylglycerophosphocholine (18:0)  (endoplasmic reticulum membrane)
   Genes: LRO1
   Evidence: PMID 22345606

292. PE (1-16:0, 2-16:1) diacylglycerol (1-18:1, 2-18:1) acyltransferase, ER membrane (r_2940), EC 2.3.1.158
   diglyceride (1-18:1, 2-18:1) + phosphatidylethanolamine (1-16:0, 2-16:1) ⇌ triglyceride (1-18:1, 2-18:1, 3-16:1) + 1-acylglycerophosphoethanolamine (16:0)  (endoplasmic reticulum membrane)
   Genes: LRO1
   Evidence: PMID 22345606

293. PE (1-16:1, 2-16:1) diacylglycerol (1-18:1, 2-18:1) acyltransferase, ER membrane (r_2941), EC 2.3.1.158
   diglyceride (1-18:1, 2-18:1) + phosphatidylethanolamine (1-16:1, 2-16:1) ⇌ triglyceride (1-18:1, 2-18:1, 3-16:1) + 1-acylglycerophosphoethanolamine (16:1)  (endoplasmic reticulum membrane)
   Genes: LRO1
   Evidence: PMID 22345606

294. PE (1-18:0, 2-16:1) diacylglycerol (1-18:1, 2-18:1) acyltransferase, ER membrane (r_2942), EC 2.3.1.158
   diglyceride (1-18:1, 2-18:1) + phosphatidylethanolamine (1-18:0, 2-16:1) ⇌ triglyceride (1-18:1, 2-18:1, 3-16:1) + 1-acylglycerophosphoethanolamine (18:0)  (endoplasmic reticulum membrane)
   Genes: LRO1
   Evidence: PMID 22345606

295. PE (1-18:1, 2-16:1) diacylglycerol (1-18:1, 2-18:1) acyltransferase, ER membrane (r_2943), EC 2.3.1.158
   diglyceride (1-18:1, 2-18:1) + phosphatidylethanolamine (1-18:1, 2-16:1) ⇌ triglyceride (1-18:1, 2-18:1, 3-16:1) + 1-acylglycerophosphoethanolamine (18:1)  (endoplasmic reticulum membrane)
   Genes: LRO1
   Evidence: PMID 22345606

296. PC (1-16:0, 2-16:1) diacylglycerol (1-18:1, 2-18:1) acyltransferase, ER membrane (r_3004), EC 2.3.1.158
   diglyceride (1-18:1, 2-18:1) + phosphatidylcholine (1-16:0, 2-16:1) ⇌ triglyceride (1-18:1, 2-18:1, 3-16:1) + 1-acylglycerophosphocholine (16:0)  (endoplasmic reticulum membrane)
   Genes: LRO1
   Evidence: PMID 22345606

297. PC (1-16:1, 2-16:1) diacylglycerol (1-18:1, 2-18:1) acyltransferase, ER membrane (r_3005), EC 2.3.1.158
   diglyceride (1-18:1, 2-18:1) + phosphatidylcholine (1-16:1, 2-16:1) ⇌ triglyceride (1-18:1, 2-18:1, 3-16:1) + 1-acylglycerophosphocholine (16:1)  (endoplasmic reticulum membrane)
   Genes: LRO1
   Evidence: PMID 22345606

298. PC (1-18:1, 2-16:1) diacylglycerol (1-18:1, 2-18:1) acyltransferase, ER membrane (r_3007), EC 2.3.1.158
   diglyceride (1-18:1, 2-18:1) + phosphatidylcholine (1-18:1, 2-16:1) ⇌ triglyceride (1-18:1, 2-18:1, 3-16:1) + 1-acylglycerophosphocholine (18:1)  (endoplasmic reticulum membrane)
   Genes: LRO1
   Evidence: PMID 22345606

299. PC (1-18:1, 2-18:1) diacylglycerol (1-18:1, 2-18:1) acyltransferase, ER membrane (r_3011), EC 2.3.1.158
   diglyceride (1-18:1, 2-18:1) + phosphatidylcholine (1-18:1, 2-18:1) ⇌ triglyceride (1-18:1, 2-18:1, 3-18:1) + 1-acylglycerophosphocholine (18:1)  (endoplasmic reticulum membrane)
   Genes: LRO1
   Evidence: PMID 22345606

300. PE (1-16:0, 2-18:1) diacylglycerol (1-18:1, 2-18:1) acyltransferase, ER membrane (r_2944), EC 2.3.1.158
   diglyceride (1-18:1, 2-18:1) + phosphatidylethanolamine (1-16:0, 2-18:1) ⇌ triglyceride (1-18:1, 2-18:1, 3-18:1) + 1-acylglycerophosphoethanolamine (16:0)  (endoplasmic reticulum membrane)
   Genes: LRO1
   Evidence: PMID 22345606

301. PE (1-16:1, 2-18:1) diacylglycerol (1-18:1, 2-18:1) acyltransferase, ER membrane (r_2945), EC 2.3.1.158
   diglyceride (1-18:1, 2-18:1) + phosphatidylethanolamine (1-16:1, 2-18:1) ⇌ triglyceride (1-18:1, 2-18:1, 3-18:1) + 1-acylglycerophosphoethanolamine (16:1)  (endoplasmic reticulum membrane)
   Genes: LRO1
   Evidence: PMID 22345606

302. PE (1-18:0, 2-18:1) diacylglycerol (1-18:1, 2-18:1) acyltransferase, ER membrane (r_2946), EC 2.3.1.158
   diglyceride (1-18:1, 2-18:1) + phosphatidylethanolamine (1-18:0, 2-18:1) ⇌ triglyceride (1-18:1, 2-18:1, 3-18:1) + 1-acylglycerophosphoethanolamine (18:0)  (endoplasmic reticulum membrane)
   Genes: LRO1
   Evidence: PMID 22345606

303. PE (1-18:1, 2-18:1) diacylglycerol (1-18:1, 2-18:1) acyltransferase, ER membrane (r_2947), EC 2.3.1.158
   diglyceride (1-18:1, 2-18:1) + phosphatidylethanolamine (1-18:1, 2-18:1) ⇌ triglyceride (1-18:1, 2-18:1, 3-18:1) + 1-acylglycerophosphoethanolamine (18:1)  (endoplasmic reticulum membrane)
   Genes: LRO1
   Evidence: PMID 22345606

304. PC (1-16:0, 2-18:1) diacylglycerol (1-18:1, 2-18:1) acyltransferase, ER membrane (r_3008), EC 2.3.1.158
   diglyceride (1-18:1, 2-18:1) + phosphatidylcholine (1-16:0, 2-18:1) ⇌ triglyceride (1-18:1, 2-18:1, 3-18:1) + 1-acylglycerophosphocholine (16:0)  (endoplasmic reticulum membrane)
   Genes: LRO1
   Evidence: PMID 22345606

305. PC (1-16:1, 2-18:1) diacylglycerol (1-18:1, 2-18:1) acyltransferase, ER membrane (r_3009), EC 2.3.1.158
   diglyceride (1-18:1, 2-18:1) + phosphatidylcholine (1-16:1, 2-18:1) ⇌ triglyceride (1-18:1, 2-18:1, 3-18:1) + 1-acylglycerophosphocholine (16:1)  (endoplasmic reticulum membrane)
   Genes: LRO1
   Evidence: PMID 22345606

306. PC (1-18:0, 2-18:1) diacylglycerol (1-18:1, 2-18:1) acyltransferase, ER membrane (r_3010), EC 2.3.1.158
   diglyceride (1-18:1, 2-18:1) + phosphatidylcholine (1-18:0, 2-18:1) ⇌ triglyceride (1-18:1, 2-18:1, 3-18:1) + 1-acylglycerophosphocholine (18:0)  (endoplasmic reticulum membrane)
   Genes: LRO1
   Evidence: PMID 22345606

307. LPC phospholipase B (18:0), ER membrane (r_3032), EC 3.1.1.5
   H2O + 1-acylglycerophosphocholine (18:0) → H+ + stearate + sn-glycero-3-phosphocholine  (endoplasmic reticulum membrane)
   Genes: NTE1
   Evidence: PMID 22345606

308. fatty-acid--CoA ligase (octadecanoate), ER membrane (r_2198), EC 6.2.1.3
   CoA + ATP + stearate ⇌ stearoyl-CoA + AMP + diphosphate  (endoplasmic reticulum membrane)
   Genes: FAA4 or FAA1
   Evidence: PMID 22345606
   MetaNetX MNXR99164

309. elongase II or III (3-oxoicosanoyl-CoA) (r_2157), EC 2.3.1.199
   malonyl-CoA + H+ + stearoyl-CoA → CO2 + CoA + 3-oxoicosanoyl-CoA  (endoplasmic reticulum membrane)
   Genes: ELO2 or ELO3
   Evidence: PMID 22345606
   MetaNetX MNXR103450

310. B-ketoacyl-CoA reductase (3-hydroxyicosanoyl-CoA) (r_2164), EC 1.1.1.330
   H+ + 3-oxoicosanoyl-CoA + NADPH → NADP(+) + 3-hydroxyicosanoyl-CoA  (endoplasmic reticulum membrane)
   Genes: IFA38
   Evidence: PMID 22345606
   MetaNetX MNXR103451

311. B-hydroxyacyl-CoA dehydratase (trans-icos-2-enoyl-CoA) (r_2171), EC 4.2.1.134
   3-hydroxyicosanoyl-CoA ⇌ H2O + trans-icos-2-enoyl-CoA  (endoplasmic reticulum membrane)
   Genes: PHS1
   Evidence: PMID 22345606

312. trans-2-enoyl-CoA reductase (n-C20:0CoA) (r_2178), EC 1.3.1.93
   H+ + NADPH + trans-icos-2-enoyl-CoA → icosanoyl-CoA + NADP(+)  (endoplasmic reticulum membrane)
   Genes: TSC13
   Evidence: PMID 22345606

313. elongase II or III (3-oxodocosanoyl-CoA) (r_2158), EC 2.3.1.199
   malonyl-CoA + H+ + icosanoyl-CoA → CO2 + CoA + 3-oxodocosanoyl-CoA  (endoplasmic reticulum membrane)
   Genes: ELO2 or ELO3
   Evidence: PMID 22345606

314. B-ketoacyl-CoA reductase (3-hydroxydocosanoyl-CoA) (r_2165), EC 1.1.1.330
   H+ + 3-oxodocosanoyl-CoA + NADPH → NADP(+) + 3-hydroxydocosanoyl-CoA  (endoplasmic reticulum membrane)
   Genes: IFA38
   Evidence: PMID 22345606
   MetaNetX MNXR103455

315. B-hydroxyacyl-CoA dehydratase (trans-docos-2-enoyl-CoA) (r_2172), EC 4.2.1.134
   3-hydroxydocosanoyl-CoA ⇌ H2O + trans-docos-2-enoyl-CoA  (endoplasmic reticulum membrane)
   Genes: PHS1
   Evidence: PMID 22345606

316. trans-2-enoyl-CoA reductase (n-C22:0CoA) (r_2179), EC 1.3.1.93
   H+ + NADPH + trans-docos-2-enoyl-CoA → docosanoyl-CoA + NADP(+)  (endoplasmic reticulum membrane)
   Genes: TSC13
   Evidence: PMID 22345606

317. elongase II or III (3-oxotetracosanoyl-CoA) (r_2159), EC 2.3.1.199
   malonyl-CoA + H+ + docosanoyl-CoA → CO2 + CoA + 3-oxotetracosanoyl-CoA  (endoplasmic reticulum membrane)
   Genes: ELO2 or ELO3
   Evidence: PMID 22345606

318. B-ketoacyl-CoA reductase (3-hydroxytetracosanoyl-CoA) (r_2166), EC 1.1.1.330
   H+ + 3-oxotetracosanoyl-CoA + NADPH → NADP(+) + 3-hydroxytetracosanoyl-CoA  (endoplasmic reticulum membrane)
   Genes: IFA38
   Evidence: PMID 22345606
   MetaNetX MNXR118005
   Note: MetaNetX ID curated (PR #220)

319. B-hydroxyacyl-CoA dehydratase (trans-tetracos-2-enoyl-CoA) (r_2173), EC 4.2.1.134
   3-hydroxytetracosanoyl-CoA → H2O + trans-tetracos-2-enoyl-CoA  (endoplasmic reticulum membrane)
   Genes: PHS1
   Evidence: PMID 22345606
   MetaNetX MNXR118009
   Note: MetaNetX ID curated (PR #220) | rxnDirection curated (PR #227)

320. trans-2-enoyl-CoA reductase (n-C24:0CoA) (r_2180), EC 1.3.1.93
   H+ + NADPH + trans-tetracos-2-enoyl-CoA → tetracosanoyl-CoA + NADP(+)  (endoplasmic reticulum membrane)
   Genes: TSC13
   Evidence: PMID 22345606

321. elongase III (3-oxohexacosanoyl-CoA) (r_2160), EC 2.3.1.199
   malonyl-CoA + H+ + tetracosanoyl-CoA → CO2 + CoA + 3-oxohexacosanoyl-CoA  (endoplasmic reticulum membrane)
   Genes: ELO3
   Evidence: PMID 22345606
   MetaNetX MNXR118002

322. B-ketoacyl-CoA reductase ((S)-3-hydroxyhexacosanoyl-CoA) (r_2167), EC 1.1.1.330
   H+ + 3-oxohexacosanoyl-CoA + NADPH → NADP(+) + (S)-3-hydroxyhexacosanoyl-CoA  (endoplasmic reticulum membrane)
   Genes: IFA38
   Evidence: PMID 22345606

323. B-hydroxyacyl-CoA dehydratase (trans-hexacos-2-enoyl-CoA) (r_2174), EC 4.2.1.134
   (S)-3-hydroxyhexacosanoyl-CoA ⇌ H2O + trans-hexacos-2-enoyl-CoA  (endoplasmic reticulum membrane)
   Genes: PHS1
   Evidence: PMID 22345606

324. trans-2-enoyl-CoA reductase (n-C26:0CoA) (r_2181), EC 1.3.1.93
   H+ + NADPH + trans-hexacos-2-enoyl-CoA → NADP(+) + hexacosanoyl-CoA  (endoplasmic reticulum membrane)
   Genes: TSC13
   Evidence: PMID 22345606
   MetaNetX MNXR118013

325. fatty-acid--CoA ligase (cerotic acid), ER membrane (r_2215)
   CoA + ATP + cerotic acid ⇌ hexacosanoyl-CoA + AMP + diphosphate  (endoplasmic reticulum membrane)
   Genes: FAT1
   Evidence: PMID 22345606
   MetaNetX MNXR128076

326. fatty-acid--CoA ligase (lignoceric acid), ER membrane (r_2214)
   CoA + ATP + lignoceric acid ⇌ tetracosanoyl-CoA + AMP + diphosphate  (endoplasmic reticulum membrane)
   Genes: FAT1
   Evidence: PMID 22345606
   MetaNetX MNXR126665

327. fatty-acid--CoA ligase (behenate), ER membrane (r_2213)
   CoA + ATP + behenate ⇌ docosanoyl-CoA + AMP + diphosphate  (endoplasmic reticulum membrane)
   Genes: FAT1
   Evidence: PMID 22345606

328. stearoyl-CoA desaturase (n-C18:0CoA -> n-C18:1CoA), ER membrane (r_2183), EC 1.14.19.1
   H+ + stearoyl-CoA + oxygen + NADH → 2 H2O + NAD + oleoyl-CoA  (endoplasmic reticulum membrane)
   Genes: OLE1
   Evidence: PMID 22345606

329. acyl-CoA:sterol acyltransferase (oleoyl-CoA:episterol), ER membrane (r_0126), EC 2.3.1.26
   oleoyl-CoA + episterol ⇌ CoA + episteryl oleate  (endoplasmic reticulum membrane)
   Genes: ARE1
   Evidence: PMID 10672016

330. acyl-CoA:sterol acyltransferase (oleoyl-CoA:ergosterol), ER membrane (r_0127), EC 2.3.1.26
   oleoyl-CoA + ergosterol → CoA + ergosteryl oleate  (endoplasmic reticulum membrane)
   Genes: ARE1 or ARE2
   Evidence: PMID 10672016
   MetaNetX MNXR119161
   Note: rxnDirection curated (PR #227)

331. acyl-CoA:sterol acyltransferase (oleoyl-CoA:fecosterol), ER membrane (r_0128), EC 2.3.1.26
   oleoyl-CoA + fecosterol ⇌ CoA + fecosteryl oleate  (endoplasmic reticulum membrane)
   Genes: ARE1
   Evidence: PMID 10672016

332. acyl-CoA:sterol acyltransferase (oleoyl-CoA:lanosterol), ER membrane (r_0129), EC 2.3.1.26
   oleoyl-CoA + lanosterol → CoA + lanosteryl oleate  (endoplasmic reticulum membrane)
   Genes: ARE1
   Evidence: PMID 10672016
   MetaNetX MNXR119159
   Note: rxnDirection curated (PR #227)

333. acyl-CoA:sterol acyltransferase (oleoyl-CoA:zymosterol), ER membrane (r_0130), EC 2.3.1.26
   oleoyl-CoA + zymosterol ⇌ CoA + zymosteryl oleate  (endoplasmic reticulum membrane)
   Genes: ARE1
   Evidence: PMID 10672016

334. fatty-acid--CoA ligase (octadecenoate), ER membrane (r_2199), EC 6.2.1.3
   CoA + ATP + oleate ⇌ oleoyl-CoA + AMP + diphosphate  (endoplasmic reticulum membrane)
   Genes: FAA4 or FAA1
   Evidence: PMID 22345606
   MetaNetX MNXR122919

335. glycerol-3-phosphate acyltransferase (18:1), ER membrane (r_2311), EC 2.3.1.15, 2.3.1.42
   2 H+ + oleoyl-CoA + glycerol 3-phosphate → CoA + 1-acyl-sn-glycerol 3-phosphate (18:1)  (endoplasmic reticulum membrane)
   Genes: GPT2
   Evidence: PMID 22345606
   Note: model.S(1281,1003) curated (PR #222)

336. 1-acyl-sn-glycerol-3-phosphate acyltransferase (1-18:1, 2-16:1), ER membrane (r_2338), EC 2.3.1.23, 2.3.1.51
   palmitoleoyl-CoA(4-) + 1-acyl-sn-glycerol 3-phosphate (18:1) → CoA + phosphatidate (1-18:1, 2-16:1)  (endoplasmic reticulum membrane)
   Genes: ALE1
   Evidence: PMID 22345606

337. PA phosphatase (1-18:1, 2-16:1), ER membrane (r_2350), EC 3.1.3.4
   H2O + phosphatidate (1-18:1, 2-16:1) → 2 H+ + phosphate + diglyceride (1-18:1, 2-16:1)  (endoplasmic reticulum membrane)
   Genes: PAH1
   Evidence: PMID 22345606
   Note: model.S(1281,1042) curated (PR #222)

338. diacylglycerol acyltransferase (1-18:1, 2-16:1, 3-16:0), ER membrane (r_2374), EC 2.3.1.20, 2.3.1.22, 2.3.1.26
   palmitoyl-CoA + diglyceride (1-18:1, 2-16:1) → CoA + triglyceride (1-18:1, 2-16:1, 3-16:0)  (endoplasmic reticulum membrane)
   Genes: ARE1 or ARE2 or DGA1
   Evidence: PMID 22345606

339. diacylglycerol acyltransferase (1-18:1, 2-16:1, 3-16:1), ER membrane (r_2382), EC 2.3.1.20, 2.3.1.22, 2.3.1.26
   palmitoleoyl-CoA(4-) + diglyceride (1-18:1, 2-16:1) → CoA + triglyceride (1-18:1, 2-16:1, 3-16:1)  (endoplasmic reticulum membrane)
   Genes: ARE1 or ARE2 or DGA1
   Evidence: PMID 22345606

340. diacylglycerol acyltransferase (1-18:1, 2-16:1, 3-18:0), ER membrane (r_2390), EC 2.3.1.20, 2.3.1.22, 2.3.1.26
   stearoyl-CoA + diglyceride (1-18:1, 2-16:1) → CoA + triglyceride (1-18:1, 2-16:1, 3-18:0)  (endoplasmic reticulum membrane)
   Genes: ARE1 or ARE2 or DGA1
   Evidence: PMID 22345606

341. diacylglycerol acyltransferase (1-18:1, 2-16:1, 3-18:1), ER membrane (r_2398), EC 2.3.1.20, 2.3.1.22, 2.3.1.26
   oleoyl-CoA + diglyceride (1-18:1, 2-16:1) → CoA + triglyceride (1-18:1, 2-16:1, 3-18:1)  (endoplasmic reticulum membrane)
   Genes: ARE1 or ARE2 or DGA1
   Evidence: PMID 22345606

342. DAG kinase (1-18:1, 2-16:1), ER membrane (r_2515), EC 2.7.1.174
   H+ + diglyceride (1-18:1, 2-16:1) + CTP → phosphatidate (1-18:1, 2-16:1) + CDP  (endoplasmic reticulum membrane)
   Genes: DGK1
   Evidence: PMID 22345606
   Note: model.S(1281,1207) curated (PR #222)

343. CDP-diacylglycerol synthase (1-18:1, 2-16:1), ER membrane (r_2435), EC 2.7.7.41
   H+ + phosphatidate (1-18:1, 2-16:1) + CTP ⇌ diphosphate + CDP-diacylglycerol (1-18:1, 2-16:1)  (endoplasmic reticulum membrane)
   Genes: CDS1
   Evidence: PMID 22345606

344. PS synthase (1-18:1, 2-16:1), ER membrane (r_2449), EC 2.7.8.8
   CDP-diacylglycerol (1-18:1, 2-16:1) + L-serine → 2 H+ + CMP + phosphatidyl-L-serine (1-18:1, 2-16:1)  (endoplasmic reticulum membrane)
   Genes: CHO1
   Evidence: PMID 22345606
   Note: model.S(1281,1141) curated (PR #222)

345. PI synthase (1-18:1, 2-16:1), ER membrane (r_2457), EC 2.7.8.11
   CDP-diacylglycerol (1-18:1, 2-16:1) + myo-inositol → 2 H+ + CMP + 1-phosphatidyl-1D-myo-inositol (1-18:1, 2-16:1)  (endoplasmic reticulum membrane)
   Genes: PIS1
   Evidence: PMID 22345606
   Note: model.S(1281,1149) curated (PR #222)

346. ethanolaminephosphotransferase (1-18:1, 2-16:1), ER membrane (r_2523), EC 2.7.8.1, 2.7.8.2
   diglyceride (1-18:1, 2-16:1) + CDP-ethanolamine → H+ + CMP + phosphatidylethanolamine (1-18:1, 2-16:1)  (endoplasmic reticulum membrane)
   Genes: EPT1
   Evidence: PMID 22345606

347. PE methyltransferase (1-18:1, 2-16:1), ER membrane (r_2491), EC 2.1.1.17, 2.1.1.71
   S-adenosyl-L-methionine + phosphatidylethanolamine (1-18:1, 2-16:1) → H+ + S-adenosyl-L-homocysteine + phosphatidyl-N-methylethanolamine (1-18:1, 2-16:1)  (endoplasmic reticulum membrane)
   Genes: CHO2 or OPI3
   Evidence: PMID 22345606

348. phosphatidyl-N-methylethanolamine methyltransferase (1-18:1, 2-16:1), ER membrane (r_2499), EC 2.1.1.17, 2.1.1.71
   S-adenosyl-L-methionine + phosphatidyl-N-methylethanolamine (1-18:1, 2-16:1) → H+ + S-adenosyl-L-homocysteine + phosphatidyl-N,N-dimethylethanolamine (1-18:1, 2-16:1)  (endoplasmic reticulum membrane)
   Genes: OPI3
   Evidence: PMID 22345606

349. phosphatidyl-N,N-dimethylethanolamine methyltransferase (1-18:1, 2-16:1), ER membrane (r_2507), EC 2.1.1.17, 2.1.1.71
   S-adenosyl-L-methionine + phosphatidyl-N,N-dimethylethanolamine (1-18:1, 2-16:1) → H+ + S-adenosyl-L-homocysteine + phosphatidylcholine (1-18:1, 2-16:1)  (endoplasmic reticulum membrane)
   Genes: OPI3
   Evidence: PMID 22345606

350. PC phospholipase B (1-18:1, 2-16:1), ER membrane (r_3025), EC 3.1.1.5
   H2O + phosphatidylcholine (1-18:1, 2-16:1) → H+ + palmitoleate + 1-acylglycerophosphocholine (18:1)  (endoplasmic reticulum membrane)
   Genes: NTE1
   Evidence: PMID 22345606

351. LPC phospholipase B (18:1), ER membrane (r_3033), EC 3.1.1.5
   H2O + 1-acylglycerophosphocholine (18:1) → H+ + oleate + sn-glycero-3-phosphocholine  (endoplasmic reticulum membrane)
   Genes: NTE1
   Evidence: PMID 22345606

352. cholinephosphotransferase (1-18:1, 2-16:1), ER membrane (r_2531), EC 2.7.8.1, 2.7.8.2
   diglyceride (1-18:1, 2-16:1) + CDP-choline → H+ + CMP + phosphatidylcholine (1-18:1, 2-16:1)  (endoplasmic reticulum membrane)
   Genes: EPT1 or CPT1
   Evidence: PMID 22345606

353. 1-acyl-sn-glycerol-3-phosphate acyltransferase (1-18:1, 2-18:1), ER membrane (r_2339), EC 2.3.1.23, 2.3.1.51
   oleoyl-CoA + 1-acyl-sn-glycerol 3-phosphate (18:1) → CoA + phosphatidate (1-18:1, 2-18:1)  (endoplasmic reticulum membrane)
   Genes: SLC1 or ALE1
   Evidence: PMID 22345606

354. PA phosphatase (1-18:1, 2-18:1), ER membrane (r_2351), EC 3.1.3.4
   H2O + phosphatidate (1-18:1, 2-18:1) → 2 H+ + phosphate + diglyceride (1-18:1, 2-18:1)  (endoplasmic reticulum membrane)
   Genes: PAH1
   Evidence: PMID 22345606
   Note: model.S(1281,1043) curated (PR #222)

355. diacylglycerol acyltransferase (1-18:1, 2-18:1, 3-16:0), ER membrane (r_2375), EC 2.3.1.20, 2.3.1.22, 2.3.1.26
   palmitoyl-CoA + diglyceride (1-18:1, 2-18:1) → CoA + triglyceride (1-18:1, 2-18:1, 3-16:0)  (endoplasmic reticulum membrane)
   Genes: ARE1 or ARE2 or DGA1
   Evidence: PMID 22345606

356. diacylglycerol acyltransferase (1-18:1, 2-18:1, 3-16:1), ER membrane (r_2383), EC 2.3.1.20, 2.3.1.22, 2.3.1.26
   palmitoleoyl-CoA(4-) + diglyceride (1-18:1, 2-18:1) → CoA + triglyceride (1-18:1, 2-18:1, 3-16:1)  (endoplasmic reticulum membrane)
   Genes: ARE1 or ARE2 or DGA1
   Evidence: PMID 22345606

357. diacylglycerol acyltransferase (1-18:1, 2-18:1, 3-18:0), ER membrane (r_2391), EC 2.3.1.20, 2.3.1.22, 2.3.1.26
   stearoyl-CoA + diglyceride (1-18:1, 2-18:1) → CoA + triglyceride (1-18:1, 2-18:1, 3-18:0)  (endoplasmic reticulum membrane)
   Genes: ARE1 or ARE2 or DGA1
   Evidence: PMID 22345606

358. diacylglycerol acyltransferase (1-18:1, 2-18:1, 3-18:1), ER membrane (r_2399), EC 2.3.1.20, 2.3.1.22, 2.3.1.26
   oleoyl-CoA + diglyceride (1-18:1, 2-18:1) → CoA + triglyceride (1-18:1, 2-18:1, 3-18:1)  (endoplasmic reticulum membrane)
   Genes: ARE1 or ARE2 or DGA1
   Evidence: PMID 22345606

359. DAG kinase (1-18:1, 2-18:1), ER membrane (r_2519), EC 2.7.1.174
   H+ + diglyceride (1-18:1, 2-18:1) + CTP → phosphatidate (1-18:1, 2-18:1) + CDP  (endoplasmic reticulum membrane)
   Genes: DGK1
   Evidence: PMID 22345606
   Note: model.S(1281,1211) curated (PR #222)

360. CDP-diacylglycerol synthase (1-18:1, 2-18:1), ER membrane (r_2439), EC 2.7.7.41
   H+ + phosphatidate (1-18:1, 2-18:1) + CTP ⇌ diphosphate + CDP-diacylglycerol (1-18:1, 2-18:1)  (endoplasmic reticulum membrane)
   Genes: CDS1
   Evidence: PMID 22345606

361. PS synthase (1-18:1, 2-18:1), ER membrane (r_2453), EC 2.7.8.8
   CDP-diacylglycerol (1-18:1, 2-18:1) + L-serine → 2 H+ + CMP + phosphatidyl-L-serine (1-18:1, 2-18:1)  (endoplasmic reticulum membrane)
   Genes: CHO1
   Evidence: PMID 22345606
   Note: model.S(1281,1145) curated (PR #222)

362. PI synthase (1-18:1, 2-18:1), ER membrane (r_2461), EC 2.7.8.11
   CDP-diacylglycerol (1-18:1, 2-18:1) + myo-inositol → 2 H+ + CMP + 1-phosphatidyl-1D-myo-inositol (1-18:1, 2-18:1)  (endoplasmic reticulum membrane)
   Genes: PIS1
   Evidence: PMID 22345606
   Note: model.S(1281,1153) curated (PR #222)

363. ethanolaminephosphotransferase (1-18:1, 2-18:1), ER membrane (r_2527), EC 2.7.8.1, 2.7.8.2
   diglyceride (1-18:1, 2-18:1) + CDP-ethanolamine → H+ + CMP + phosphatidylethanolamine (1-18:1, 2-18:1)  (endoplasmic reticulum membrane)
   Genes: EPT1
   Evidence: PMID 22345606

364. PE methyltransferase (1-18:1, 2-18:1), ER membrane (r_2495), EC 2.1.1.17, 2.1.1.71
   S-adenosyl-L-methionine + phosphatidylethanolamine (1-18:1, 2-18:1) → H+ + S-adenosyl-L-homocysteine + phosphatidyl-N-methylethanolamine (1-18:1, 2-18:1)  (endoplasmic reticulum membrane)
   Genes: CHO2 or OPI3
   Evidence: PMID 22345606

365. phosphatidyl-N-methylethanolamine methyltransferase (1-18:1, 2-18:1), ER membrane (r_2503), EC 2.1.1.17, 2.1.1.71
   S-adenosyl-L-methionine + phosphatidyl-N-methylethanolamine (1-18:1, 2-18:1) → H+ + S-adenosyl-L-homocysteine + phosphatidyl-N,N-dimethylethanolamine (1-18:1, 2-18:1)  (endoplasmic reticulum membrane)
   Genes: OPI3
   Evidence: PMID 22345606

366. phosphatidyl-N,N-dimethylethanolamine methyltransferase (1-18:1, 2-18:1), ER membrane (r_2511), EC 2.1.1.17, 2.1.1.71
   S-adenosyl-L-methionine + phosphatidyl-N,N-dimethylethanolamine (1-18:1, 2-18:1) → H+ + S-adenosyl-L-homocysteine + phosphatidylcholine (1-18:1, 2-18:1)  (endoplasmic reticulum membrane)
   Genes: OPI3
   Evidence: PMID 22345606

367. PC phospholipase B (1-18:1, 2-18:1), ER membrane (r_3029), EC 3.1.1.5
   H2O + phosphatidylcholine (1-18:1, 2-18:1) → H+ + oleate + 1-acylglycerophosphocholine (18:1)  (endoplasmic reticulum membrane)
   Genes: NTE1
   Evidence: PMID 22345606

368. cholinephosphotransferase (1-18:1, 2-18:1), ER membrane (r_2535), EC 2.7.8.1, 2.7.8.2
   diglyceride (1-18:1, 2-18:1) + CDP-choline → H+ + CMP + phosphatidylcholine (1-18:1, 2-18:1)  (endoplasmic reticulum membrane)
   Genes: EPT1 or CPT1
   Evidence: PMID 22345606

369. dihydroxyacetone phosphate acyltransferase (18:1), ER membrane (r_2315), EC 2.3.1.15, 2.3.1.42
   2 H+ + oleoyl-CoA + dihydroxyacetone phosphate → CoA + acylglycerone phosphate (18:1)  (endoplasmic reticulum membrane)
   Genes: GPT2
   Evidence: PMID 22345606
   Note: model.S(1281,1007) curated (PR #222)

370. acyl dhap reductase (18:1), ER membrane (r_2327), EC 1.1.1.101
   H+ + NADPH + acylglycerone phosphate (18:1) → NADP(+) + 1-acyl-sn-glycerol 3-phosphate (18:1)  (endoplasmic reticulum membrane)
   Genes: AYR1
   Evidence: PMID 22345606

371. 1-acyl-sn-glycerol-3-phosphate acyltransferase (1-16:0, 2-18:1), ER membrane (r_2333), EC 2.3.1.23, 2.3.1.51
   oleoyl-CoA + 1-acyl-sn-glycerol 3-phosphate (16:0) → CoA + phosphatidate (1-16:0, 2-18:1)  (endoplasmic reticulum membrane)
   Genes: SLC1 or ALE1
   Evidence: PMID 22345606

372. PA phosphatase (1-16:0, 2-18:1), ER membrane (r_2345), EC 3.1.3.4
   H2O + phosphatidate (1-16:0, 2-18:1) → 2 H+ + phosphate + diglyceride (1-16:0, 2-18:1)  (endoplasmic reticulum membrane)
   Genes: PAH1
   Evidence: PMID 22345606
   Note: model.S(1281,1037) curated (PR #222)

373. diacylglycerol acyltransferase (1-16:0, 2-18:1, 3-16:0), ER membrane (r_2369), EC 2.3.1.20, 2.3.1.22, 2.3.1.26
   palmitoyl-CoA + diglyceride (1-16:0, 2-18:1) → CoA + triglyceride (1-16:0, 2-18:1, 3-16:0)  (endoplasmic reticulum membrane)
   Genes: ARE1 or ARE2 or DGA1
   Evidence: PMID 22345606

374. diacylglycerol acyltransferase (1-16:0, 2-18:1, 3-16:1), ER membrane (r_2377), EC 2.3.1.20, 2.3.1.22, 2.3.1.26
   palmitoleoyl-CoA(4-) + diglyceride (1-16:0, 2-18:1) → CoA + triglyceride (1-16:0, 2-18:1, 3-16:1)  (endoplasmic reticulum membrane)
   Genes: ARE1 or ARE2 or DGA1
   Evidence: PMID 22345606

375. diacylglycerol acyltransferase (1-16:0, 2-18:1, 3-18:0), ER membrane (r_2385), EC 2.3.1.20, 2.3.1.22, 2.3.1.26
   stearoyl-CoA + diglyceride (1-16:0, 2-18:1) → CoA + triglyceride (1-16:0, 2-18:1, 3-18:0)  (endoplasmic reticulum membrane)
   Genes: ARE1 or ARE2 or DGA1
   Evidence: PMID 22345606

376. diacylglycerol acyltransferase (1-16:0, 2-18:1, 3-18:1), ER membrane (r_2393), EC 2.3.1.20, 2.3.1.22, 2.3.1.26
   oleoyl-CoA + diglyceride (1-16:0, 2-18:1) → CoA + triglyceride (1-16:0, 2-18:1, 3-18:1)  (endoplasmic reticulum membrane)
   Genes: ARE1 or ARE2 or DGA1
   Evidence: PMID 22345606

377. DAG kinase (1-16:0, 2-18:1), ER membrane (r_2516), EC 2.7.1.174
   H+ + diglyceride (1-16:0, 2-18:1) + CTP → phosphatidate (1-16:0, 2-18:1) + CDP  (endoplasmic reticulum membrane)
   Genes: DGK1
   Evidence: PMID 22345606
   Note: model.S(1281,1208) curated (PR #222)

378. CDP-diacylglycerol synthase (1-16:0, 2-18:1), ER membrane (r_2436), EC 2.7.7.41
   H+ + phosphatidate (1-16:0, 2-18:1) + CTP ⇌ diphosphate + CDP-diacylglycerol (1-16:0, 2-18:1)  (endoplasmic reticulum membrane)
   Genes: CDS1
   Evidence: PMID 22345606

379. PS synthase (1-16:0, 2-18:1), ER membrane (r_2450), EC 2.7.8.8
   CDP-diacylglycerol (1-16:0, 2-18:1) + L-serine → 2 H+ + CMP + phosphatidyl-L-serine (1-16:0, 2-18:1)  (endoplasmic reticulum membrane)
   Genes: CHO1
   Evidence: PMID 22345606
   Note: model.S(1281,1142) curated (PR #222)

380. PI synthase (1-16:0, 2-18:1), ER membrane (r_2458), EC 2.7.8.11
   CDP-diacylglycerol (1-16:0, 2-18:1) + myo-inositol → 2 H+ + CMP + 1-phosphatidyl-1D-myo-inositol (1-16:0, 2-18:1)  (endoplasmic reticulum membrane)
   Genes: PIS1
   Evidence: PMID 22345606
   Note: model.S(1281,1150) curated (PR #222)

381. ethanolaminephosphotransferase (1-16:0, 2-18:1), ER membrane (r_2524), EC 2.7.8.1, 2.7.8.2
   diglyceride (1-16:0, 2-18:1) + CDP-ethanolamine → H+ + CMP + phosphatidylethanolamine (1-16:0, 2-18:1)  (endoplasmic reticulum membrane)
   Genes: EPT1
   Evidence: PMID 22345606

382. PE methyltransferase (1-16:0, 2-18:1), ER membrane (r_2492), EC 2.1.1.17, 2.1.1.71
   S-adenosyl-L-methionine + phosphatidylethanolamine (1-16:0, 2-18:1) → H+ + S-adenosyl-L-homocysteine + phosphatidyl-N-methylethanolamine (1-16:0, 2-18:1)  (endoplasmic reticulum membrane)
   Genes: CHO2 or OPI3
   Evidence: PMID 22345606

383. phosphatidyl-N-methylethanolamine methyltransferase (1-16:0, 2-18:1), ER membrane (r_2500), EC 2.1.1.17, 2.1.1.71
   S-adenosyl-L-methionine + phosphatidyl-N-methylethanolamine (1-16:0, 2-18:1) → H+ + S-adenosyl-L-homocysteine + phosphatidyl-N,N-dimethylethanolamine (1-16:0, 2-18:1)  (endoplasmic reticulum membrane)
   Genes: OPI3
   Evidence: PMID 22345606

384. phosphatidyl-N,N-dimethylethanolamine methyltransferase (1-16:0, 2-18:1), ER membrane (r_2508), EC 2.1.1.17, 2.1.1.71
   S-adenosyl-L-methionine + phosphatidyl-N,N-dimethylethanolamine (1-16:0, 2-18:1) → H+ + S-adenosyl-L-homocysteine + phosphatidylcholine (1-16:0, 2-18:1)  (endoplasmic reticulum membrane)
   Genes: OPI3
   Evidence: PMID 22345606

385. PC phospholipase B (1-16:0, 2-18:1), ER membrane (r_3026), EC 3.1.1.5
   H2O + phosphatidylcholine (1-16:0, 2-18:1) → H+ + oleate + 1-acylglycerophosphocholine (16:0)  (endoplasmic reticulum membrane)
   Genes: NTE1
   Evidence: PMID 22345606

386. LPC phospholipase B (16:0), ER membrane (r_3030), EC 3.1.1.5
   H2O + 1-acylglycerophosphocholine (16:0) → H+ + palmitate + sn-glycero-3-phosphocholine  (endoplasmic reticulum membrane)
   Genes: NTE1
   Evidence: PMID 22345606

387. cholinephosphotransferase (1-16:0, 2-18:1), ER membrane (r_2532), EC 2.7.8.1, 2.7.8.2
   diglyceride (1-16:0, 2-18:1) + CDP-choline → H+ + CMP + phosphatidylcholine (1-16:0, 2-18:1)  (endoplasmic reticulum membrane)
   Genes: EPT1 or CPT1
   Evidence: PMID 22345606

388. 1-acyl-sn-glycerol-3-phosphate acyltransferase (1-16:1, 2-18:1), ER membrane (r_2335), EC 2.3.1.23, 2.3.1.51
   oleoyl-CoA + 1-acyl-sn-glycerol 3-phosphate (16:1) → CoA + phosphatidate (1-16:1, 2-18:1)  (endoplasmic reticulum membrane)
   Genes: SLC1 or ALE1
   Evidence: PMID 22345606

389. PA phosphatase (1-16:1, 2-18:1), ER membrane (r_2347), EC 3.1.3.4
   H2O + phosphatidate (1-16:1, 2-18:1) → 2 H+ + phosphate + diglyceride (1-16:1, 2-18:1)  (endoplasmic reticulum membrane)
   Genes: PAH1
   Evidence: PMID 22345606
   Note: model.S(1281,1039) curated (PR #222)

390. diacylglycerol acyltransferase (1-16:1, 2-18:1, 3-16:0), ER membrane (r_2371), EC 2.3.1.20, 2.3.1.22, 2.3.1.26
   palmitoyl-CoA + diglyceride (1-16:1, 2-18:1) → CoA + triglyceride (1-16:1, 2-18:1, 3-16:0)  (endoplasmic reticulum membrane)
   Genes: ARE1 or ARE2 or DGA1
   Evidence: PMID 22345606

391. diacylglycerol acyltransferase (1-16:1, 2-18:1, 3-16:1), ER membrane (r_2379), EC 2.3.1.20, 2.3.1.22, 2.3.1.26
   palmitoleoyl-CoA(4-) + diglyceride (1-16:1, 2-18:1) → CoA + triglyceride (1-16:1, 2-18:1, 3-16:1)  (endoplasmic reticulum membrane)
   Genes: ARE1 or ARE2 or DGA1
   Evidence: PMID 22345606

392. diacylglycerol acyltransferase (1-16:1, 2-18:1, 3-18:0), ER membrane (r_2387), EC 2.3.1.20, 2.3.1.22, 2.3.1.26
   stearoyl-CoA + diglyceride (1-16:1, 2-18:1) → CoA + triglyceride (1-16:1, 2-18:1, 3-18:0)  (endoplasmic reticulum membrane)
   Genes: ARE1 or ARE2 or DGA1
   Evidence: PMID 22345606

393. diacylglycerol acyltransferase (1-16:1, 2-18:1, 3-18:1), ER membrane (r_2395), EC 2.3.1.20, 2.3.1.22, 2.3.1.26
   oleoyl-CoA + diglyceride (1-16:1, 2-18:1) → CoA + triglyceride (1-16:1, 2-18:1, 3-18:1)  (endoplasmic reticulum membrane)
   Genes: ARE1 or ARE2 or DGA1
   Evidence: PMID 22345606

394. DAG kinase (1-16:1, 2-18:1), ER membrane (r_2517), EC 2.7.1.174
   H+ + diglyceride (1-16:1, 2-18:1) + CTP → phosphatidate (1-16:1, 2-18:1) + CDP  (endoplasmic reticulum membrane)
   Genes: DGK1
   Evidence: PMID 22345606
   Note: model.S(1281,1209) curated (PR #222)

395. CDP-diacylglycerol synthase (1-16:1, 2-18:1), ER membrane (r_2437), EC 2.7.7.41
   H+ + phosphatidate (1-16:1, 2-18:1) + CTP ⇌ diphosphate + CDP-diacylglycerol (1-16:1, 2-18:1)  (endoplasmic reticulum membrane)
   Genes: CDS1
   Evidence: PMID 22345606